# 2-Oxocarboxylic acid metabolism - Corynebacterium kutscheri
KEGG pathway cku01210
Organism: Corynebacterium kutscheri (Prokaryotes > Bacteria > Actinomycetota > Corynebacterium)
Genes are placed on KEGG's reference pathway by orthology. The organism may not use every step.
Class: Pathway map

Valine/isoleucine biosynthesis, pyruvate => valine / 2-oxobutanoate => isoleucine (module M00019, complete in this genome)
1. Pyruvate => (S)-2-Acetolactate. (S)-2-Acetolactate + CO2 <=> 2 Pyruvate (R00226, EC 2.2.1.6). Catalysed by acetolactate synthase I/II/III large subunit: ilvB (UL82_04145); acetolactate synthase I/III small subunit: ilvN (UL82_04150).
2. (S)-2-Acetolactate <=> 3-Hydroxy-3-methyl-2-oxobutanoic acid (R05071, EC 1.1.1.86). Catalysed by ketol-acid reductoisomerase: ilvC (UL82_04155).
3. 3-Hydroxy-3-methyl-2-oxobutanoic acid => (R)-2,3-Dihydroxy-3-methylbutanoate. (R)-2,3-Dihydroxy-3-methylbutanoate + NADP+ <=> 3-Hydroxy-3-methyl-2-oxobutanoic acid + NADPH + H+ (R04440, EC 1.1.1.86). Catalysed by ketol-acid reductoisomerase: ilvC.
Alternative to steps 2-3: (S)-2-Acetolactate => (R)-2,3-Dihydroxy-3-methylbutanoate. (R)-2,3-Dihydroxy-3-methylbutanoate + NADP+ <=> (S)-2-Acetolactate + NADPH + H+ (R04439, EC 1.1.1.86). Catalysed by ketol-acid reductoisomerase: ilvC.
4. (R)-2,3-Dihydroxy-3-methylbutanoate => 3-Methyl-2-oxobutanoic acid. (R)-2,3-Dihydroxy-3-methylbutanoate <=> 3-Methyl-2-oxobutanoic acid + H2O (R04441, EC 4.2.1.9). Catalysed by dihydroxy-acid dehydratase: ilvD (UL82_04130).
5. 3-Methyl-2-oxobutanoic acid <=> L-Valine. L-Valine + 2-Oxoglutarate <=> 3-Methyl-2-oxobutanoic acid + L-Glutamate (R01214, EC 2.6.1.42). Catalysed by branched-chain amino acid aminotransferase: ilvE (UL82_07200).
6. New starting compound: 2-Oxobutanoate => (S)-2-Aceto-2-hydroxybutanoate. Pyruvate + 2-Oxobutanoate <=> (S)-2-Aceto-2-hydroxybutanoate + CO2 (R08648, EC 2.2.1.6). Catalysed by acetolactate synthase I/II/III large subunit: ilvB; acetolactate synthase I/III small subunit: ilvN.
7. (S)-2-Aceto-2-hydroxybutanoate <=> (R)-3-Hydroxy-3-methyl-2-oxopentanoate (R05069, EC 1.1.1.86). Catalysed by ketol-acid reductoisomerase: ilvC.
8. (R)-3-Hydroxy-3-methyl-2-oxopentanoate => (R)-2,3-Dihydroxy-3-methylpentanoate. (R)-2,3-Dihydroxy-3-methylpentanoate + NADP+ <=> (R)-3-Hydroxy-3-methyl-2-oxopentanoate + NADPH + H+ (R05068, EC 1.1.1.86). Catalysed by ketol-acid reductoisomerase: ilvC.
9. (R)-2,3-Dihydroxy-3-methylpentanoate => (S)-3-Methyl-2-oxopentanoic acid. (R)-2,3-Dihydroxy-3-methylpentanoate <=> (S)-3-Methyl-2-oxopentanoic acid + H2O (R05070, EC 4.2.1.9). Catalysed by dihydroxy-acid dehydratase: ilvD.
10. (S)-3-Methyl-2-oxopentanoic acid <=> L-Isoleucine. L-Isoleucine + 2-Oxoglutarate <=> (S)-3-Methyl-2-oxopentanoic acid + L-Glutamate (R02199, EC 2.6.1.42). Catalysed by branched-chain amino acid aminotransferase: ilvE.

Citrate cycle, first carbon oxidation, oxaloacetate => 2-oxoglutarate (module M00010, complete in this genome)
1. Oxaloacetate + Acetyl-CoA => Citrate. Citrate + CoA <=> Acetyl-CoA + H2O + Oxaloacetate (R00351, EC 2.3.3.1). Catalysed by citrate synthase: gltA (UL82_08625).
2. Citrate => Isocitrate. Citrate <=> cis-Aconitate + H2O (R01325, EC 4.2.1.3). Catalysed by aconitate hydratase: acn (UL82_05370). Then: Isocitrate <=> cis-Aconitate + H2O (R01900, EC 4.2.1.3). Catalysed by aconitate hydratase: acn. Alternatively: Citrate <=> Isocitrate (R01324, EC 4.2.1.3). Catalysed by aconitate hydratase: acn.
3. Isocitrate => 2-Oxoglutarate. Isocitrate + NADP+ <=> Oxalosuccinate + NADPH + H+ (R01899, EC 1.1.1.42). Catalysed by isocitrate dehydrogenase: icd (UL82_02175). Then: Oxalosuccinate <=> 2-Oxoglutarate + CO2 (R00268, EC 1.1.1.42). Catalysed by isocitrate dehydrogenase: icd. Alternatively: Isocitrate + NADP+ <=> 2-Oxoglutarate + CO2 + NADPH + H+ (R00267, EC 1.1.1.42). Catalysed by isocitrate dehydrogenase: icd.

Leucine biosynthesis, 2-oxoisovalerate => 2-oxoisocaproate (module M00432, complete in this genome)
1. 3-Methyl-2-oxobutanoic acid + Acetyl-CoA => alpha-Isopropylmalate. alpha-Isopropylmalate + CoA <=> Acetyl-CoA + 3-Methyl-2-oxobutanoic acid + H2O (R01213, EC 2.3.3.13). Catalysed by 2-isopropylmalate synthase: leuA (UL82_00765).
2. alpha-Isopropylmalate => (2R,3S)-3-Isopropylmalate. alpha-Isopropylmalate <=> 2-Isopropylmaleate + H2O (R03968, EC 4.2.1.33). Catalysed by 3-isopropylmalate/(R)-2-methylmalate dehydratase large subunit: leuC (UL82_04335); 3-isopropylmalate/(R)-2-methylmalate dehydratase small subunit: leuD (UL82_04340). Then: (2R,3S)-3-Isopropylmalate <=> 2-Isopropylmaleate + H2O (R04001, EC 4.2.1.33). Catalysed by 3-isopropylmalate/(R)-2-methylmalate dehydratase large subunit: leuC; 3-isopropylmalate/(R)-2-methylmalate dehydratase small subunit: leuD.
3. (2R,3S)-3-Isopropylmalate => 4-Methyl-2-oxopentanoate. (2R,3S)-3-Isopropylmalate + NAD+ <=> (2S)-2-Isopropyl-3-oxosuccinate + NADH + H+ (R04426, EC 1.1.1.85). Catalysed by 3-isopropylmalate dehydrogenase: leuB (UL82_04180). Then: 4-Methyl-2-oxopentanoate + CO2 <=> (2S)-2-Isopropyl-3-oxosuccinate (R01652). Non-enzymatic.

Isoleucine biosynthesis, pyruvate => 2-oxobutanoate (module M00535, partly present)
1. Pyruvate => (R)-2-Methylmalate. Reaction R07399. No gene is listed for this step.
2. (R)-2-Methylmalate => 2-Methylmaleate. (R)-2-Methylmalate <=> 2-Methylmaleate + H2O (R03896, EC 4.2.1.35). Catalysed by 3-isopropylmalate/(R)-2-methylmalate dehydratase large subunit: leuC; 3-isopropylmalate/(R)-2-methylmalate dehydratase small subunit: leuD.
3. 2-Methylmaleate => D-erythro-3-Methylmalate. 2-Methylmaleate + H2O <=> D-erythro-3-Methylmalate (R03898, EC 4.2.1.35). Catalysed by 3-isopropylmalate/(R)-2-methylmalate dehydratase large subunit: leuC; 3-isopropylmalate/(R)-2-methylmalate dehydratase small subunit: leuD.
4. D-erythro-3-Methylmalate => 2-Oxobutanoate. 2-Oxobutanoate + CO2 + NADH + H+ <=> D-erythro-3-Methylmalate + NAD+ (R00994, EC 1.1.1.85). Catalysed by 3-isopropylmalate dehydrogenase: leuB.

Further reactions
L-Glutamate => N-Acetyl-L-glutamate. Acetyl-CoA + L-Glutamate <=> CoA + N-Acetyl-L-glutamate (R00259, EC 2.3.1.1). Catalysed by N-acetylglutamate synthase: UL82_09320.
L-Aspartate => 4-Phospho-L-aspartate. ATP + L-Aspartate <=> ADP + 4-Phospho-L-aspartate (R00480, EC 2.7.2.4). Catalysed by aspartate kinase: lysC (UL82_00780).
4-Phospho-L-aspartate => L-Aspartate 4-semialdehyde. L-Aspartate 4-semialdehyde + Orthophosphate + NADP+ <=> 4-Phospho-L-aspartate + NADPH + H+ (R02291, EC 1.2.1.11). Catalysed by aspartate-semialdehyde dehydrogenase: asd (UL82_00790).
2-Oxoglutarate <=> L-Glutamate. L-Alanine + 2-Oxoglutarate <=> Pyruvate + L-Glutamate (R00258, EC 2.6.1.2). Catalysed by alanine-synthesizing transaminase: aspC (UL82_09630).
2-Oxoglutarate => Succinyl-CoA. 2-Oxoglutarate + CoA + NAD+ <=> Succinyl-CoA + CO2 + NADH + H+ (R08549, EC 1.2.1.105). Catalysed by dihydrolipoyl dehydrogenase: lpd (UL82_01120); multifunctional 2-oxoglutarate metabolism enzyme: odhA (UL82_07655).
2-Oxoadipate => Glutaryl-CoA. 2-Oxoadipate + CoA + NAD+ <=> Glutaryl-CoA + CO2 + NADH + H+ (R01933, EC 1.2.1.-). Catalysed by dihydrolipoyl dehydrogenase: lpd.
Pyruvate => Acetyl-CoA. Pyruvate + CoA + NAD+ <=> Acetyl-CoA + CO2 + NADH + H+ (R00209, EC 1.2.1.104). Catalysed by pyruvate dehydrogenase E1 component: aceE (UL82_03790); dihydrolipoyl dehydrogenase: lpd; pyruvate dehydrogenase E2 component (dihydrolipoyllysine-residue acetyltransferase): aceF (UL82_07215).
(S)-2-Acetolactate => (R)-Acetoin. (S)-2-Acetolactate <=> (R)-Acetoin + CO2 (R02948, EC 4.1.1.5). Catalysed by acetolactate decarboxylase: alsD (UL82_07735).
3-Methyl-2-oxobutanoic acid => 2-Methylpropanoyl-CoA. 3-Methyl-2-oxobutanoic acid + CoA + NAD+ <=> 2-Methylpropanoyl-CoA + CO2 + NADH + H+ (R01210, EC 1.2.1.25). Catalysed by dihydrolipoyl dehydrogenase: lpd.
2-Oxobutanoate <=> (S)-2-Aminobutanoate. (S)-2-Aminobutanoate + 2-Oxoglutarate <=> 2-Oxobutanoate + L-Glutamate (R10991, EC 2.6.1.42). Catalysed by branched-chain amino acid aminotransferase: ilvE.
(S)-3-Methyl-2-oxopentanoic acid => (S)-2-Methylbutanoyl-CoA. (S)-3-Methyl-2-oxopentanoic acid + CoA + NAD+ <=> (S)-2-Methylbutanoyl-CoA + CO2 + NADH + H+ (R03171, EC 1.2.1.25). Catalysed by dihydrolipoyl dehydrogenase: lpd.
alpha-Isopropylmalate => (2R,3S)-3-Isopropylmalate. (2R,3S)-3-Isopropylmalate <=> alpha-Isopropylmalate (R10170, EC 4.2.1.33). Catalysed by 3-isopropylmalate/(R)-2-methylmalate dehydratase large subunit: leuC; 3-isopropylmalate/(R)-2-methylmalate dehydratase small subunit: leuD.
(2R,3S)-3-Isopropylmalate => 4-Methyl-2-oxopentanoate. (2R,3S)-3-Isopropylmalate + NAD+ <=> 4-Methyl-2-oxopentanoate + CO2 + NADH + H+ (R10052, EC 1.1.1.85). Catalysed by 3-isopropylmalate dehydrogenase: leuB.
4-Methyl-2-oxopentanoate <=> L-Leucine. L-Leucine + 2-Oxoglutarate <=> 4-Methyl-2-oxopentanoate + L-Glutamate (R01090, EC 2.6.1.42). Catalysed by branched-chain amino acid aminotransferase: ilvE.
4-Methyl-2-oxopentanoate => 3-Methylbutanoyl-CoA. 4-Methyl-2-oxopentanoate + CoA + NAD+ <=> 3-Methylbutanoyl-CoA + CO2 + NADH + H+ (R01651, EC 1.2.1.25). Catalysed by dihydrolipoyl dehydrogenase: lpd.
2-(2'-Methylthio)ethylmalic acid <=> 3-(2'-Methylthio)ethylmalic acid (R08620, EC 4.2.1.170). Catalysed by 3-isopropylmalate/(R)-2-methylmalate dehydratase large subunit: leuC.
Links 2-Oxo-5-methylthiopentanoic acid and Homomethionine. 2-Oxo-5-methylthiopentanoic acid + L-Amino acid <=> Homomethionine + 2-Oxo acid (R08622, EC 2.6.1.-). Catalysed by branched-chain amino acid aminotransferase: ilvE.
2-(3'-Methylthio)propylmalic acid <=> 3-(3'-Methylthio)propylmalic acid (R08624, EC 4.2.1.170). Catalysed by 3-isopropylmalate/(R)-2-methylmalate dehydratase large subunit: leuC.
Links 2-Oxo-6-methylthiohexanoic acid and Dihomomethionine. 2-Oxo-6-methylthiohexanoic acid + L-Amino acid <=> Dihomomethionine + 2-Oxo acid (R08626, EC 2.6.1.-). Catalysed by branched-chain amino acid aminotransferase: ilvE.
2-(4'-Methylthio)butylmalic acid <=> 3-(4'-Methylthio)butylmalic acid (R08628, EC 4.2.1.170). Catalysed by 3-isopropylmalate/(R)-2-methylmalate dehydratase large subunit: leuC.
2-(5'-Methylthio)pentylmalic acid <=> 3-(5'-Methylthio)pentylmalic acid (R08634, EC 4.2.1.170). Catalysed by 3-isopropylmalate/(R)-2-methylmalate dehydratase large subunit: leuC.
2-(6'-Methylthio)hexylmalic acid <=> 3-(6'-Methylthio)hexylmalic acid (R08641, EC 4.2.1.170). Catalysed by 3-isopropylmalate/(R)-2-methylmalate dehydratase large subunit: leuC.
2-(7'-Methylthio)heptylmalic acid <=> 3-(7'-Methylthio)heptylmalic acid (R08645, EC 4.2.1.170). Catalysed by 3-isopropylmalate/(R)-2-methylmalate dehydratase large subunit: leuC.

Modules complete in this genome
Valine/isoleucine biosynthesis, pyruvate => valine / 2-oxobutanoate => isoleucine (M00019)
Citrate cycle, first carbon oxidation, oxaloacetate => 2-oxoglutarate (M00010)
Citrate cycle, second carbon oxidation, 2-oxoglutarate => oxaloacetate (M00011)
Leucine biosynthesis, 2-oxoisovalerate => 2-oxoisocaproate (M00432)
Pyruvate oxidation, pyruvate => acetyl-CoA (M00307)
